blankName (SysBioChalmers/Yarrowia_Multifactor): Fatty acid elongation
Organism: Yarrowia lipolytica CLIB122
48 reactions and 13 genes.

- lauroyl-CoA [endoplasmic reticulum membrane] + malonyl-CoA [endoplasmic reticulum membrane] + H+_p+1 [endoplasmic reticulum membrane] + 27.9977 prot_Q6CDY7 [cytoplasm] -> carbon dioxide [endoplasmic reticulum membrane] + 3-oxotetradecanoyl-CoA [endoplasmic reticulum membrane] + coenzyme A [endoplasmic reticulum membrane]. elongase I (3-oxotetradecanoyl-CoA), encoded by YALI0B20196g.
- 3-oxotetradecanoyl-CoA [endoplasmic reticulum membrane] + NADPH [endoplasmic reticulum membrane] + H+_p+1 [endoplasmic reticulum membrane] + 0.417887 prot_Q6CHP1 [cytoplasm] -> NADP(+) [endoplasmic reticulum membrane] + (S)-3-hydroxytetradecanoyl-CoA [endoplasmic reticulum membrane]. B-ketoacyl-CoA reductase ((S)-3-hydroxytetradecanoyl-CoA), encoded by YALI0A06787g.
- (S)-3-hydroxytetradecanoyl-CoA [endoplasmic reticulum membrane] + 5.32277 prot_Q6C203 [cytoplasm] -> H2O [endoplasmic reticulum membrane] + trans-tetradec-2-enoyl-CoA [endoplasmic reticulum membrane]. B-hydroxyacyl-CoA dehydratase (trans-tetradec-2-enoyl-CoA), encoded by YALI0F11935g.
- H2O [endoplasmic reticulum membrane] + trans-tetradec-2-enoyl-CoA [endoplasmic reticulum membrane] + 6.02777 prot_Q6C203 [cytoplasm] -> (S)-3-hydroxytetradecanoyl-CoA [endoplasmic reticulum membrane]. B-hydroxyacyl-CoA dehydratase (trans-tetradec-2-enoyl-CoA) (reversible), encoded by YALI0F11935g.
- NADPH [endoplasmic reticulum membrane] + trans-tetradec-2-enoyl-CoA [endoplasmic reticulum membrane] + H+_p+1 [endoplasmic reticulum membrane] + 69.9179 prot_Q6CHU1 [cytoplasm] -> myristoyl-CoA [endoplasmic reticulum membrane] + NADP(+) [endoplasmic reticulum membrane]. trans-2-enoyl-CoA reductase (n-C14:0CoA), encoded by YALI0A04983g.
- malonyl-CoA [endoplasmic reticulum membrane] + myristoyl-CoA [endoplasmic reticulum membrane] + H+_p+1 [endoplasmic reticulum membrane] + 28.3258 prot_Q6CDY7 [cytoplasm] -> carbon dioxide [endoplasmic reticulum membrane] + 3-oxopalmitoyl-CoA [endoplasmic reticulum membrane] + coenzyme A [endoplasmic reticulum membrane]. elongase I (3-oxopalmitoyl-CoA), encoded by YALI0B20196g.
- 3-oxopalmitoyl-CoA [endoplasmic reticulum membrane] + NADPH [endoplasmic reticulum membrane] + H+_p+1 [endoplasmic reticulum membrane] + 0.439546 prot_Q6CHP1 [cytoplasm] -> NADP(+) [endoplasmic reticulum membrane] + (S)-3-hydroxypalmitoyl-CoA [endoplasmic reticulum membrane]. B-ketoacyl-CoA reductase ((S)-3-hydroxypalmitoyl-CoA), encoded by YALI0A06787g.
- (S)-3-hydroxypalmitoyl-CoA [endoplasmic reticulum membrane] + 5.24684 prot_Q6C203 [cytoplasm] -> H2O [endoplasmic reticulum membrane] + trans-hexadec-2-enoyl-CoA [endoplasmic reticulum membrane]. B-hydroxyacyl-CoA dehydratase (trans-hexadec-2-enoyl-CoA), encoded by YALI0F11935g.
- H2O [endoplasmic reticulum membrane] + trans-hexadec-2-enoyl-CoA [endoplasmic reticulum membrane] + 0.0586375 prot_Q6C203 [cytoplasm] -> (S)-3-hydroxypalmitoyl-CoA [endoplasmic reticulum membrane]. B-hydroxyacyl-CoA dehydratase (trans-hexadec-2-enoyl-CoA) (reversible), encoded by YALI0F11935g.
- NADPH [endoplasmic reticulum membrane] + trans-hexadec-2-enoyl-CoA [endoplasmic reticulum membrane] + H+_p+1 [endoplasmic reticulum membrane] + 0.271681 prot_Q6CHU1 [cytoplasm] -> palmitoyl-CoA [endoplasmic reticulum membrane] + NADP(+) [endoplasmic reticulum membrane]. trans-2-enoyl-CoA reductase (n-C16:0CoA), encoded by YALI0A04983g.
- malonyl-CoA [endoplasmic reticulum membrane] + palmitoyl-CoA [endoplasmic reticulum membrane] + H+_p+1 [endoplasmic reticulum membrane] + 28.6379 prot_Q6CDY7 [cytoplasm] -> carbon dioxide [endoplasmic reticulum membrane] + 3-oxooctadecanoyl-CoA [endoplasmic reticulum membrane] + coenzyme A [endoplasmic reticulum membrane]. elongase II (3-oxooctadecanoyl-CoA), encoded by YALI0B20196g.
- 3-oxooctadecanoyl-CoA [endoplasmic reticulum membrane] + NADPH [endoplasmic reticulum membrane] + H+_p+1 [endoplasmic reticulum membrane] + 0.460274 prot_Q6CHP1 [cytoplasm] -> NADP(+) [endoplasmic reticulum membrane] + 3-hydroxyoctadecanoyl-CoA [endoplasmic reticulum membrane]. B-ketoacyl-CoA reductase (3-hydroxyoctadecanoyl-CoA), encoded by YALI0A06787g.
- 3-hydroxyoctadecanoyl-CoA [endoplasmic reticulum membrane] + 5.17905 prot_Q6C203 [cytoplasm] -> H2O [endoplasmic reticulum membrane] + trans-octadec-2-enoyl-CoA [endoplasmic reticulum membrane]. B-hydroxyacyl-CoA dehydratase (trans-octadec-2-enoyl-CoA), encoded by YALI0F11935g.
- H2O [endoplasmic reticulum membrane] + trans-octadec-2-enoyl-CoA [endoplasmic reticulum membrane] + 5.78704 prot_Q6C203 [cytoplasm] -> 3-hydroxyoctadecanoyl-CoA [endoplasmic reticulum membrane]. B-hydroxyacyl-CoA dehydratase (trans-octadec-2-enoyl-CoA) (reversible), encoded by YALI0F11935g.
- NADPH [endoplasmic reticulum membrane] + trans-octadec-2-enoyl-CoA [endoplasmic reticulum membrane] + H+_p+1 [endoplasmic reticulum membrane] + 69.6386 prot_Q6CHU1 [cytoplasm] -> stearoyl-CoA [endoplasmic reticulum membrane] + NADP(+) [endoplasmic reticulum membrane]. trans-2-enoyl-CoA reductase (n-C18:0CoA), encoded by YALI0A04983g.
- malonyl-CoA [endoplasmic reticulum membrane] + stearoyl-CoA [endoplasmic reticulum membrane] + H+_p+1 [endoplasmic reticulum membrane] + 28.9812 prot_Q6CDY7 [cytoplasm] -> carbon dioxide [endoplasmic reticulum membrane] + 3-oxoicosanoyl-CoA [endoplasmic reticulum membrane] + coenzyme A [endoplasmic reticulum membrane]. elongase II or III (3-oxoicosanoyl-CoA), encoded by YALI0B20196g.
- 3-oxoicosanoyl-CoA [endoplasmic reticulum membrane] + NADPH [endoplasmic reticulum membrane] + H+_p+1 [endoplasmic reticulum membrane] + 0.480104 prot_Q6CHP1 [cytoplasm] -> NADP(+) [endoplasmic reticulum membrane] + 3-hydroxyicosanoyl-CoA [endoplasmic reticulum membrane]. B-ketoacyl-CoA reductase (3-hydroxyicosanoyl-CoA), encoded by YALI0A06787g.
- 3-hydroxyicosanoyl-CoA [endoplasmic reticulum membrane] + 5.12827 prot_Q6C203 [cytoplasm] -> H2O [endoplasmic reticulum membrane] + trans-icos-2-enoyl-CoA [endoplasmic reticulum membrane]. B-hydroxyacyl-CoA dehydratase (trans-icos-2-enoyl-CoA), encoded by YALI0F11935g.
- H2O [endoplasmic reticulum membrane] + trans-icos-2-enoyl-CoA [endoplasmic reticulum membrane] + 0.0586375 prot_Q6C203 [cytoplasm] -> 3-hydroxyicosanoyl-CoA [endoplasmic reticulum membrane]. B-hydroxyacyl-CoA dehydratase (trans-icos-2-enoyl-CoA) (reversible), encoded by YALI0F11935g.
- NADPH [endoplasmic reticulum membrane] + trans-icos-2-enoyl-CoA [endoplasmic reticulum membrane] + H+_p+1 [endoplasmic reticulum membrane] + 0.271681 prot_Q6CHU1 [cytoplasm] -> icosanoyl-CoA [endoplasmic reticulum membrane] + NADP(+) [endoplasmic reticulum membrane]. trans-2-enoyl-CoA reductase (n-C20:0CoA), encoded by YALI0A04983g.
- malonyl-CoA [endoplasmic reticulum membrane] + icosanoyl-CoA [endoplasmic reticulum membrane] + H+_p+1 [endoplasmic reticulum membrane] + 29.3743 prot_Q6CDY7 [cytoplasm] -> carbon dioxide [endoplasmic reticulum membrane] + 3-oxodocosanoyl-CoA [endoplasmic reticulum membrane] + coenzyme A [endoplasmic reticulum membrane]. elongase II or III (3-oxodocosanoyl-CoA), encoded by YALI0B20196g.
- 3-oxodocosanoyl-CoA [endoplasmic reticulum membrane] + NADPH [endoplasmic reticulum membrane] + H+_p+1 [endoplasmic reticulum membrane] + 0.49908 prot_Q6CHP1 [cytoplasm] -> NADP(+) [endoplasmic reticulum membrane] + 3-hydroxydocosanoyl-CoA [endoplasmic reticulum membrane]. B-ketoacyl-CoA reductase (3-hydroxydocosanoyl-CoA), encoded by YALI0A06787g.
- 3-hydroxydocosanoyl-CoA [endoplasmic reticulum membrane] + 5.08387 prot_Q6C203 [cytoplasm] -> H2O [endoplasmic reticulum membrane] + trans-docos-2-enoyl-CoA [endoplasmic reticulum membrane]. B-hydroxyacyl-CoA dehydratase (trans-docos-2-enoyl-CoA), encoded by YALI0F11935g.
- H2O [endoplasmic reticulum membrane] + trans-docos-2-enoyl-CoA [endoplasmic reticulum membrane] + 6.48121 prot_Q6C203 [cytoplasm] -> 3-hydroxydocosanoyl-CoA [endoplasmic reticulum membrane]. B-hydroxyacyl-CoA dehydratase (trans-docos-2-enoyl-CoA) (reversible), encoded by YALI0F11935g.
- NADPH [endoplasmic reticulum membrane] + trans-docos-2-enoyl-CoA [endoplasmic reticulum membrane] + H+_p+1 [endoplasmic reticulum membrane] + 62.8212 prot_Q6CHU1 [cytoplasm] -> docosanoyl-CoA [endoplasmic reticulum membrane] + NADP(+) [endoplasmic reticulum membrane]. trans-2-enoyl-CoA reductase (n-C22:0CoA), encoded by YALI0A04983g.
- malonyl-CoA [endoplasmic reticulum membrane] + docosanoyl-CoA [endoplasmic reticulum membrane] + H+_p+1 [endoplasmic reticulum membrane] + 29.7356 prot_Q6CDY7 [cytoplasm] -> carbon dioxide [endoplasmic reticulum membrane] + 3-oxotetracosanoyl-CoA [endoplasmic reticulum membrane] + coenzyme A [endoplasmic reticulum membrane]. elongase II or III (3-oxotetracosanoyl-CoA), encoded by YALI0B20196g.
- 3-oxotetracosanoyl-CoA [endoplasmic reticulum membrane] + NADPH [endoplasmic reticulum membrane] + H+_p+1 [endoplasmic reticulum membrane] + 0.51724 prot_Q6CHP1 [cytoplasm] -> NADP(+) [endoplasmic reticulum membrane] + 3-hydroxytetracosanoyl-CoA [endoplasmic reticulum membrane]. B-ketoacyl-CoA reductase (3-hydroxytetracosanoyl-CoA), encoded by YALI0A06787g.
- 3-hydroxytetracosanoyl-CoA [endoplasmic reticulum membrane] + 5.04328 prot_Q6C203 [cytoplasm] -> H2O [endoplasmic reticulum membrane] + trans-tetracos-2-enoyl-CoA [endoplasmic reticulum membrane]. B-hydroxyacyl-CoA dehydratase (trans-tetracos-2-enoyl-CoA), encoded by YALI0F11935g.
- H2O [endoplasmic reticulum membrane] + trans-tetracos-2-enoyl-CoA [endoplasmic reticulum membrane] + 0.0586375 prot_Q6C203 [cytoplasm] -> 3-hydroxytetracosanoyl-CoA [endoplasmic reticulum membrane]. B-hydroxyacyl-CoA dehydratase (trans-tetracos-2-enoyl-CoA) (reversible), encoded by YALI0F11935g.
- NADPH [endoplasmic reticulum membrane] + trans-tetracos-2-enoyl-CoA [endoplasmic reticulum membrane] + H+_p+1 [endoplasmic reticulum membrane] + 0.271681 prot_Q6CHU1 [cytoplasm] -> tetracosanoyl-CoA [endoplasmic reticulum membrane] + NADP(+) [endoplasmic reticulum membrane]. trans-2-enoyl-CoA reductase (n-C24:0CoA), encoded by YALI0A04983g.
- malonyl-CoA [endoplasmic reticulum membrane] + tetracosanoyl-CoA [endoplasmic reticulum membrane] + H+_p+1 [endoplasmic reticulum membrane] + 30.0797 prot_Q6CDY7 [cytoplasm] -> carbon dioxide [endoplasmic reticulum membrane] + 3-oxohexacosanoyl-CoA [endoplasmic reticulum membrane] + coenzyme A [endoplasmic reticulum membrane]. elongase III (3-oxohexacosanoyl-CoA), encoded by YALI0B20196g.
- 3-oxohexacosanoyl-CoA [endoplasmic reticulum membrane] + NADPH [endoplasmic reticulum membrane] + H+_p+1 [endoplasmic reticulum membrane] + 0.534626 prot_Q6CHP1 [cytoplasm] -> NADP(+) [endoplasmic reticulum membrane] + (S)-3-hydroxyhexacosanoyl-CoA [endoplasmic reticulum membrane]. B-ketoacyl-CoA reductase ((S)-3-hydroxyhexacosanoyl-CoA), encoded by YALI0A06787g.
- (S)-3-hydroxyhexacosanoyl-CoA [endoplasmic reticulum membrane] + 5.00931 prot_Q6C203 [cytoplasm] -> H2O [endoplasmic reticulum membrane] + trans-hexacos-2-enoyl-CoA [endoplasmic reticulum membrane]. B-hydroxyacyl-CoA dehydratase (trans-hexacos-2-enoyl-CoA), encoded by YALI0F11935g.
- H2O [endoplasmic reticulum membrane] + trans-hexacos-2-enoyl-CoA [endoplasmic reticulum membrane] + 5.50078 prot_Q6C203 [cytoplasm] -> (S)-3-hydroxyhexacosanoyl-CoA [endoplasmic reticulum membrane]. B-hydroxyacyl-CoA dehydratase (trans-hexacos-2-enoyl-CoA) (reversible), encoded by YALI0F11935g.
- NADPH [endoplasmic reticulum membrane] + trans-hexacos-2-enoyl-CoA [endoplasmic reticulum membrane] + H+_p+1 [endoplasmic reticulum membrane] + 70.5784 prot_Q6CHU1 [cytoplasm] -> NADP(+) [endoplasmic reticulum membrane] + hexacosanoyl-CoA [endoplasmic reticulum membrane]. trans-2-enoyl-CoA reductase (n-C26:0CoA), encoded by YALI0A04983g.
- coenzyme A [peroxisome] + ATP [peroxisome] + decanoate [peroxisome] + 29.5421 prot_Q6C5Q8 [cytoplasm] -> decanoyl-CoA [peroxisome] + AMP [peroxisome] + diphosphate [peroxisome]. fatty-acid--CoA ligase (decanoate), encoded by YALI0E16016g.
- coenzyme A [peroxisome] + ATP [peroxisome] + laurate [peroxisome] + 29.1961 prot_Q6C5Q8 [cytoplasm] -> lauroyl-CoA [peroxisome] + AMP [peroxisome] + diphosphate [peroxisome]. fatty-acid--CoA ligase (dodecanoate), encoded by YALI0E16016g.
- coenzyme A [peroxisome] + ATP [peroxisome] + palmitate [peroxisome] + 30.8612 prot_Q6C5Q8 [cytoplasm] -> palmitoyl-CoA [peroxisome] + AMP [peroxisome] + diphosphate [peroxisome]. fatty-acid--CoA ligase (hexadecanoate), encoded by YALI0E16016g.
- coenzyme A [peroxisome] + ATP [peroxisome] + octanoate [peroxisome] + 29.495 prot_Q6C5Q8 [cytoplasm] -> octanoyl-CoA [peroxisome] + AMP [peroxisome] + diphosphate [peroxisome]. fatty-acid--CoA ligase (octanoate), encoded by YALI0E16016g.
- coenzyme A [peroxisome] + ATP [peroxisome] + myristate [peroxisome] + 31.7443 prot_Q6C5Q8 [cytoplasm] -> myristoyl-CoA [peroxisome] + AMP [peroxisome] + diphosphate [peroxisome]. fatty-acid--CoA ligase (tetradecanoate), encoded by YALI0E16016g.
- oxygen [endoplasmic reticulum membrane] + NADH [endoplasmic reticulum membrane] + oleoyl-CoA [endoplasmic reticulum membrane] + H+_p+1 [endoplasmic reticulum membrane] + 0.32533 prot_Q6C297 [cytoplasm] -> 2 H2O [endoplasmic reticulum membrane] + NAD [endoplasmic reticulum membrane] + linoleoyl-CoA [endoplasmic reticulum membrane]. oleoyl-CoA desaturase (n-C18:1CoA - n-C18:2CoA), ER membrane, encoded by YALI0F09603g.
- oxygen [endoplasmic reticulum membrane] + NADH [endoplasmic reticulum membrane] + oleoyl-CoA [endoplasmic reticulum membrane] + H+_p+1 [endoplasmic reticulum membrane] + 0.00626569 prot_Q6C7T0 [cytoplasm] -> 2 H2O [endoplasmic reticulum membrane] + NAD [endoplasmic reticulum membrane] + linoleoyl-CoA [endoplasmic reticulum membrane]. oleoyl-CoA desaturase (n-C18:1CoA - n-C18:2CoA), ER membrane, encoded by YALI0D25630g.
- oxygen + NADH + oleoyl-CoA + H+_p+1 -> 2 H2O + NAD + linoleoyl-CoA in the endoplasmic reticulum membrane. oleoyl-CoA desaturase (n-C18:1CoA - n-C18:2CoA), ER membrane, encoded by YALI0E07787g.
- oxygen [endoplasmic reticulum membrane] + NADH [endoplasmic reticulum membrane] + oleoyl-CoA [endoplasmic reticulum membrane] + H+_p+1 [endoplasmic reticulum membrane] + 0.00625338 prot_Q6CGT5 [cytoplasm] -> 2 H2O [endoplasmic reticulum membrane] + NAD [endoplasmic reticulum membrane] + linoleoyl-CoA [endoplasmic reticulum membrane]. oleoyl-CoA desaturase (n-C18:1CoA - n-C18:2CoA), ER membrane, encoded by YALI0A16379g.
- oxygen [endoplasmic reticulum membrane] + NADH [endoplasmic reticulum membrane] + oleoyl-CoA [endoplasmic reticulum membrane] + H+_p+1 [endoplasmic reticulum membrane] + 0.584687 prot_Q6C5R5 [cytoplasm] -> 2 H2O [endoplasmic reticulum membrane] + NAD [endoplasmic reticulum membrane] + linoleoyl-CoA [endoplasmic reticulum membrane]. oleoyl-CoA desaturase (n-C18:1CoA - n-C18:2CoA), ER membrane, encoded by YALI0E15818g.
- oxygen [endoplasmic reticulum membrane] + NADH [endoplasmic reticulum membrane] + oleoyl-CoA [endoplasmic reticulum membrane] + H+_p+1 [endoplasmic reticulum membrane] + 3.56725 prot_Q6CAJ7 [cytoplasm] -> 2 H2O [endoplasmic reticulum membrane] + NAD [endoplasmic reticulum membrane] + linoleoyl-CoA [endoplasmic reticulum membrane]. oleoyl-CoA desaturase (n-C18:1CoA - n-C18:2CoA), ER membrane, encoded by YALI0D02167g.
- oxygen [endoplasmic reticulum membrane] + NADH [endoplasmic reticulum membrane] + oleoyl-CoA [endoplasmic reticulum membrane] + H+_p+1 [endoplasmic reticulum membrane] + 0.00624241 prot_Q6CGX5 [cytoplasm] -> 2 H2O [endoplasmic reticulum membrane] + NAD [endoplasmic reticulum membrane] + linoleoyl-CoA [endoplasmic reticulum membrane]. oleoyl-CoA desaturase (n-C18:1CoA - n-C18:2CoA), ER membrane, encoded by YALI0A15147g.
- oxygen [endoplasmic reticulum membrane] + NADH [endoplasmic reticulum membrane] + oleoyl-CoA [endoplasmic reticulum membrane] + H+_p+1 [endoplasmic reticulum membrane] + 0.00633759 prot_Q6C6P0 [cytoplasm] -> 2 H2O [endoplasmic reticulum membrane] + NAD [endoplasmic reticulum membrane] + linoleoyl-CoA [endoplasmic reticulum membrane]. oleoyl-CoA desaturase (n-C18:1CoA - n-C18:2CoA), ER membrane, encoded by YALI0E07766g.